Reactions with no subsystem in Streptococcus mutans N29
Subsystem of AGORA2 Streptococcus mutans N29, a genome-scale metabolic model of Streptococcus mutans N29, version 2.01. It holds 8 reactions and 11 genes.

reaction | equation | compartment | EC | gene rule | PMID
ATPS4: ATP synthase (four protons for one ATP) | ADP [cytosol] + 4 H+ [extracellular space] + phosphate [cytosol] => ATP [cytosol] + H2O [cytosol] + 3 H+ [cytosol] | several | 3.6.3.14 | unknown genes and SMU56_RS03220 and unknown gene and (I6L88_RS02085 or SMU56_RS03215) and SMU56_RS03235 and SMU56_RS03230 and unknown gene and SMU56_RS03225 | -
CYTBD: cytochrome oxidase bd (ubiquinol-8: 2 protons) | 2 H+ [cytosol] + 0.5 O2 [cytosol] + Ubiquinol-8 [cytosol] => H2O [cytosol] + 2 H+ [extracellular space] + Ubiquinone-8 [cytosol] | several | 1.10.3.14 | unknown genes and SMU56_RS05925 | -
FE2DH: Fe2 NAD oxidoreductase | 2 Fe2+ + H+ + NAD+ <=> 2 Fe3+ + NADH | cytosol | - | SMU56_RS06255 | -
bio1 | 0.0079397 10-Formyltetrahydrofolate + 0.0079397 2-Demethylmenaquinone 8 + 0.0079397 5-Methyltetrahydrofolate + 0.0079397 acyl carrier protein + 0.0018061 Peptidoglycan polymer (n subunits) + 0.0079397 Adenosylcobalamin + 0.0018061 Anteisoheptadecanoyllipoteichoic acid (n=24), linked, unsubstituted + 0.0018061 Anteisoheptadecanoyllipoteichoic acid (n=24), linked, N-acetyl-D-glucosamine + 0.0018061 Anteisoheptadecanoyllipoteichoic acid (n=24), linked, D-alanine substituted + 0.0018061 Anteisoheptadecanoyllipoteichoic acid (n=24), linked, glucose substituted + 0.26756 L-alanine + 0.0079397 S-Adenosyl-L-methionine + 0.1934 L-arginine + 0.14833 L-asparagine + 0.14833 L-aspartate + 41.2914 ATP + 0.0079397 calcium(2+) + 0.0079397 Chloride + 0.0085871 cardiolipin (tetraoctadecanoyl, n-C18:0) + 0.0085871 cardiolipin (14-methyl-hexadecanoyl, anteiso-C17) + 0.0085871 cardiolipin (15-methyl-hexadecanoyl, iso-C17) + 0.0079397 CoA + 0.0079397 Co2+ + 0.026124 CTP + 0.0079397 Cu2+ + 0.056954 L-cysteine + 0.016986 dATP + 0.0098908 dCTP + 0.0098908 dGTP + DNA replication + 0.016986 dTTP + 0.0079397 FAD + 0.0079397 Fe2+ + 0.0079397 Fe3+ + 0.261 L-glutamine + 0.261 L-glutamate + 0.40933 Glycine + 0.0018061 glycerol teichoic acid (n=45), linked, unsubstituted + 0.0018061 glycerol teichoic acid (n=45), linked, D-ala substituted + 0.0018061 glycerol teichoic acid (n=45), linked, glucose substituted + 0.0079397 Reduced glutathione + 0.042403 GTP + 41.257 H+ + 0.081948 L-histidine + 0.0018061 Isoheptadecanoyllipoteichoic acid (n=24), linked, unsubstituted + 0.0018061 Isoheptadecanoyllipoteichoic acid (n=24), linked, N-acetyl-D-glucosamine + 0.0018061 Isoheptadecanoyllipoteichoic acid (n=24), linked, D-alanine substituted + 0.0018061 Isoheptadecanoyllipoteichoic acid (n=24), linked, glucose substituted + 0.27043 L-isoleucine + 0.0079397 potassium + 0.34746 L-leucine + 0.3237 L-lysine + 0.1135 L-methionine + 0.0079397 magnesium + 0.0079397 Mn2+ + 0.0079397 Menaquinone 8 + 0.0079397 NAD+ + 0.0079397 NADP+ + 0.0085871 phosphatidylethanolamine (dioctadecanoyl, n-C18:0) + 0.0085871 Phosphatidylethanolamine (14-methyl-hexadecanoyl, anteiso-C17) + 0.0085871 Phosphatidylethanolamine (15-methyl-hexadecanoyl, iso-C17) + 0.0085871 Phosphatidylglycerol (dioctadecanoyl, n-C18:0) + 0.0085871 Phosphatidylglycerol (14-methyl-hexadecanoyl, anteiso-C17) + 0.0085871 Phosphatidylglycerol (15-methyl-hexadecanoyl, iso-C17) + 0.17619 L-phenylalanine + 0.0079397 Protoheme + 0.16103 L-proline + Protein biosynthesis + 0.0079397 Putrescine + 0.0079397 Pyridoxal 5-phosphate + 0.0079397 Ubiquinone-8 + 0.0079397 Riboflavin + RNA transcription + 0.21675 L-serine + 0.0079397 Siroheme + 0.0079397 sulfate + 0.0079397 Spermidine + 0.0018061 Stearoyllipoteichoic acid (n=24), linked, unsubstituted + 0.0018061 Stearoyllipoteichoic acid (n=24), linked, N-acetyl-D-glucosamine + 0.0018061 Stearoyllipoteichoic acid (n=24), linked, D-alanine substituted + 0.0018061 Stearoyllipoteichoic acid (n=24), linked, glucose substituted + 0.0018061 minor teichoic acid (acetylgalactosamine glucose phosphate, n=30) + 0.0079397 5,6,7,8-Tetrahydrofolate + 0.0079397 Thiamine diphosphate + 0.18684 L-threonine + 0.054496 L-tryptophan + 0.11104 L-tyrosine + 0.0018061 Undecaprenyl diphosphate + 0.028225 UTP + 0.30772 L-valine + 0.0079397 Zinc => 0.0072242 Peptidoglycan polymer (n-1 subunits) + 41.257 ADP + 0.0079397 apoprotein + Produced biomass + 0.0079397 Cobinamide + 0.0079397 5,6-Dimethylbenzimidazole + 45.354 H2O + 41.2491 phosphate + 0.1849 Diphosphate | cytosol | - | - | -
FLVRx: flavin reductase (NAD) | H+ + NADH + Riboflavin => NAD+ + Reduced riboflavin | cytosol | 1.5.1.36, 1.5.1.41 | SMU56_RS00550 | -
NADH10: NADH dehydrogenase (menaquinone-8 & 0 protons) | H+ + Menaquinone 8 + NADH => Menaquinol 8 + NAD+ | cytosol | 1.6.5.3 | WP_019312489.1 or I6L88_RS06350 | -
NADH5: NADH dehydrogenase (ubiquinone-8 ) | H+ + NADH + Ubiquinone-8 => NAD+ + Ubiquinol-8 | cytosol | 1.6.5.3 | I6L88_RS06350 or WP_019312489.1 | -
NADH9: NADH dehydrogenase (demethylmenaquinone-8 & 0 protons) | 2-Demethylmenaquinone 8 + H+ + NADH => 2-Demethylmenaquinol 8 + NAD+ | cytosol | 1.6.5.3 | WP_019312489.1 or I6L88_RS06350 | -

Genes: SMU56_RS03220, I6L88_RS02085, SMU56_RS03215, SMU56_RS03235, SMU56_RS03230, SMU56_RS03225, SMU56_RS05925, SMU56_RS06255, SMU56_RS00550, WP_019312489.1, I6L88_RS06350